pairedModel_3B05_Kbase.sbml_6B07_Kbase (ashi198/FBA_analysis): Reactions with no subsystem (part 7 of 12)
Organism: an organism or community that the file does not name
2010 reactions.

991. 6 Phospho D glucono 1 5 lactone lactonohydrolase
   H2O + 6 phospho D glucono 1 5 lactone → H plus + 6 Phospho D gluconate  (cytosol_0)
   Note: PROTEIN_ASSOCIATION:3B05.fsa_assembly.RAST.CDS.1197

992. 4 Aminobutyraldehyde NAD plus oxidoreductase
   H2O + NADP + 4 Aminobutanal → 2 H plus + NADPH + GABA  (cytosol_0)
   Note: PROTEIN_ASSOCIATION:(3B05.fsa_assembly.RAST.CDS.1358 or 3B05.fsa_assembly.RAST.CDS.447)

993. FACOAL170ISO
   ATP + CoA + fa11 → PPi + AMP + fa11coa  (cytosol_0)
   Note: PROTEIN_ASSOCIATION:(3B05.fsa_assembly.RAST.CDS.267 or 3B05.fsa_assembly.RAST.CDS.2862 or 3B05.fsa_assembly.RAST.CDS.885)

994. GTP phosphohydrolase
   H2O + GTP → H plus + Phosphate + GDP  (cytosol_0)
   Note: PROTEIN_ASSOCIATION:3B05.fsa_assembly.RAST.CDS.1018

995. 4 methyl 3 hydroxy hexanoyl ACP hydro lyase
   4 methyl 3 hydroxy hexanoyl ACP ⇌ H2O + 4 methyl trans hex 2 enoyl ACP  (cytosol_0)
   Note: PROTEIN_ASSOCIATION:(3B05.fsa_assembly.RAST.CDS.1948 or 3B05.fsa_assembly.RAST.CDS.467)

996. 4 aminobutanal NAD plus 1 oxidoreductase
   H2O + NAD + 4 Aminobutanal → 2 H plus + NADH + GABA  (cytosol_0)
   Note: PROTEIN_ASSOCIATION:(3B05.fsa_assembly.RAST.CDS.1358 or 3B05.fsa_assembly.RAST.CDS.447)

997. 2 Deoxyadenosine 5 monophosphate phosphohydrolase
   H2O + dAMP → Phosphate + Deoxyadenosine  (cytosol_0)
   Note: PROTEIN_ASSOCIATION:(3B05.fsa_assembly.RAST.CDS.2289 or 3B05.fsa_assembly.RAST.CDS.456 or 3B05.fsa_assembly.RAST.CDS.1603)

998. FACOAL150ISO
   ATP + CoA + fa3 → PPi + AMP + fa3coa  (cytosol_0)
   Note: PROTEIN_ASSOCIATION:(3B05.fsa_assembly.RAST.CDS.2862 or 3B05.fsa_assembly.RAST.CDS.267 or 3B05.fsa_assembly.RAST.CDS.885)

999. isobutyryl CoA dehydrogenase
   FADH2 + Methacrylyl CoA → H plus + FAD + Isobutyryl CoA  (cytosol_0)
   Note: PROTEIN_ASSOCIATION:3B05.fsa_assembly.RAST.CDS.3071

1000. GTP diphosphohydrolase diphosphate forming
   H2O + GTP → PPi + 2 H plus + GMP  (cytosol_0)
   Note: PROTEIN_ASSOCIATION:3B05.fsa_assembly.RAST.CDS.3237

1001. 3R 3 Hydroxypalmitoyl acyl carrier protein hydro lyase
   R 3 hydroxypalmitoyl acyl carrierprotein ⇌ H2O + 2E Hexadecenoyl acp  (cytosol_0)
   Note: PROTEIN_ASSOCIATION:(3B05.fsa_assembly.RAST.CDS.1948 or 3B05.fsa_assembly.RAST.CDS.467)

1002. Lysophospholipase L2 2 acylglycerophosphotidate n C14 1
   H2O + 2 tetradec 7 enoyl sn glycerol 3 phosphate → 2 H plus + Glycerol 3 phosphate + tetradecenoate  (cytosol_0)
   Note: PROTEIN_ASSOCIATION:3B05.fsa_assembly.RAST.CDS.633

1003. S 3 Hydroxybutanoyl CoA 3 epimerase
   S 3 Hydroxybutyryl CoA ⇌ R 3 Hydroxybutanoyl CoA  (cytosol_0)
   Note: PROTEIN_ASSOCIATION:(3B05.fsa_assembly.RAST.CDS.905 or 3B05.fsa_assembly.RAST.CDS.2810 or 3B05.fsa_assembly.RAST.CDS.3078)

1004. murein D D endopeptidase murein4px4px4p periplasm
   H2O + three disacharide linked murein units tetrapeptide crosslinked tetrapeptide A2pm D ala tetrapeptide corsslinked tetrapeptide A2pm D ala middle of chain ⇌ three disacharide linked murein units tetrapeptide crosslinked tetrapeptide A2pm D ala one uncrosslinked tetrapaptide middle of chain  (cytosol_0)
   Note: PROTEIN_ASSOCIATION:(3B05.fsa_assembly.RAST.CDS.250 or 3B05.fsa_assembly.RAST.CDS.2354 or 3B05.fsa_assembly.RAST.CDS.747)

1005. diacylglycerol kinase n C12 0
   ATP + 1 2 Diacyl sn glycerol didodecanoyl → ADP + 1 2 didodecanoyl sn glycerol 3 phosphate  (cytosol_0)
   Note: PROTEIN_ASSOCIATION:(3B05.fsa_assembly.RAST.CDS.1693 or 3B05.fsa_assembly.RAST.CDS.2477)

1006. S 3 Hydroxytetradecanoyl CoA hydro lyase
   S 3 Hydroxytetradecanoyl CoA ⇌ H2O + 2E Tetradecenoyl CoA  (cytosol_0)
   Note: PROTEIN_ASSOCIATION:((3B05.fsa_assembly.RAST.CDS.888 or 3B05.fsa_assembly.RAST.CDS.905 or 3B05.fsa_assembly.RAST.CDS.2810 or 3B05.fsa_assembly.RAST.CDS.3078) or 3B05.fsa_assembly.RAST.CDS.3070)

1007. R05551
   H2O + Acrylamide → NH3 + Acrylate  (cytosol_0)
   Note: PROTEIN_ASSOCIATION:(3B05.fsa_assembly.RAST.CDS.2819 or 3B05.fsa_assembly.RAST.CDS.2944)

1008. Gp4G hydrolase
   H2O + GppppG ⇌ 2 GDP  (cytosol_0)
   Note: PROTEIN_ASSOCIATION:3B05.fsa_assembly.RAST.CDS.306

1009. ATP diphosphohydrolase diphosphate forming
   ATP + H2O → PPi + 2 H plus + AMP  (cytosol_0)
   Note: PROTEIN_ASSOCIATION:((3B05.fsa_assembly.RAST.CDS.1806 or 3B05.fsa_assembly.RAST.CDS.2507) or 3B05.fsa_assembly.RAST.CDS.3237)

1010. 5 hydroxyisourate amidohydrolase
   H2O + 5 Hydroxyisourate → H plus + 5 Hydroxy 2 oxo 4 ureido 2 5 dihydro 1H imidazole 5 carboxylate  (cytosol_0)
   Note: PROTEIN_ASSOCIATION:3B05.fsa_assembly.RAST.CDS.2302

1011. R06605
   5 Hydroxy 2 oxo 4 ureido 2 5 dihydro 1H imidazole 5 carboxylate → CO2 + R Allantoin  (cytosol_0)
   Note: PROTEIN_ASSOCIATION:Unknown

1012. ATP pantothenate 4 phosphotransferase
   ATP + Pantetheine → H plus + ADP + Phosphopantetheine  (cytosol_0)
   Note: PROTEIN_ASSOCIATION:(3B05.fsa_assembly.RAST.CDS.1583 or 3B05.fsa_assembly.RAST.CDS.1482)

1013. R06064
   H2O + 5 Hydroxyisourate → H plus + CO2 + Allantoin  (cytosol_0)
   Note: PROTEIN_ASSOCIATION:Unknown

1014. ATP dIDP phosphotransferase
   ATP + dIDP ⇌ ADP + dITP  (cytosol_0)
   Note: PROTEIN_ASSOCIATION:3B05.fsa_assembly.RAST.CDS.1046

1015. 2 Deoxyinosine 5 triphosphate pyrophosphohydrolase
   H2O + dITP → PPi + 2 H plus + dIMP  (cytosol_0)
   Note: PROTEIN_ASSOCIATION:3B05.fsa_assembly.RAST.CDS.669

1016. 4 Nitrophenyl phosphate phosphohydrolase
   H2O + 4 Nitrophenyl phosphate → Phosphate + PNP  (cytosol_0)
   Note: PROTEIN_ASSOCIATION:(3B05.fsa_assembly.RAST.CDS.3426 or 3B05.fsa_assembly.RAST.CDS.3541 or 3B05.fsa_assembly.RAST.CDS.3355 or 3B05.fsa_assembly.RAST.CDS.3530 or 3B05.fsa_assembly.RAST.CDS.3531)

1017. S dihydroorotate quinone oxidoreductase
   Ubiquinone 8 + S Dihydroorotate → Ubiquinol 8 + Orotate  (cytosol_0)
   Note: PROTEIN_ASSOCIATION:3B05.fsa_assembly.RAST.CDS.2534

1018. 3 hydroxyacyl acyl carrier protein dehydratase n C14 1
   R 3 hydroxy cis myristol 7 eoyl acyl carrier protein ⇌ H2O + trans 3 cis 7 myristoleoyl acyl carrier protein  (cytosol_0)
   Note: PROTEIN_ASSOCIATION:(3B05.fsa_assembly.RAST.CDS.1948 or 3B05.fsa_assembly.RAST.CDS.467)

1019. Acetamide amidohydrolase
   H2O + Acetamide → NH3 + Acetate  (cytosol_0)
   Note: PROTEIN_ASSOCIATION:(3B05.fsa_assembly.RAST.CDS.2819 or 3B05.fsa_assembly.RAST.CDS.2944)

1020. 5 6 Dihydrothymine amidohydrolase
   H2O + Dihydrothymine → H plus + 3 Ureidoisobutyrate  (cytosol_0)
   Note: PROTEIN_ASSOCIATION:3B05.fsa_assembly.RAST.CDS.1345

1021. GTP 8 9 hydrolase
   H2O + GTP → Formamidopyrimidine nucleoside triphosphate  (cytosol_0)
   Note: PROTEIN_ASSOCIATION:(3B05.fsa_assembly.RAST.CDS.2705 or 3B05.fsa_assembly.RAST.CDS.3269)

1022. Indole 3 acetamide amidohydrolase
   H2O + Indole 3 acetamide → NH3 + Indoleacetate  (cytosol_0)
   Note: PROTEIN_ASSOCIATION:(3B05.fsa_assembly.RAST.CDS.2944 or 3B05.fsa_assembly.RAST.CDS.2819)

1023. D mannose 6 phosphate 1 6 phosphomutase
   D mannose 6 phosphate ⇌ D Mannose1 phosphate  (cytosol_0)
   Note: PROTEIN_ASSOCIATION:(3B05.fsa_assembly.RAST.CDS.3410 or 3B05.fsa_assembly.RAST.CDS.328)

1024. GTP alpha D mannose 1 phosphate guanylyltransferase
   GTP + D Mannose1 phosphate → PPi + GDP mannose  (cytosol_0)
   Note: PROTEIN_ASSOCIATION:3B05.fsa_assembly.RAST.CDS.145

1025. GDP D mannose 1 phosphate guanylyltransferase
   GDP + D Mannose1 phosphate → Phosphate + GDP mannose  (cytosol_0)
   Note: PROTEIN_ASSOCIATION:3B05.fsa_assembly.RAST.CDS.145

1026. Cystathionine L homocysteine lyase deaminating
   H2O + Cystathionine → Pyruvate + Homocysteine + NH3  (cytosol_0)
   Note: PROTEIN_ASSOCIATION:3B05.fsa_assembly.RAST.CDS.1531

1027. S Lactoylglutathione hydrolase
   H2O + R S Lactoylglutathione → H plus + GSH + D Lactate  (cytosol_0)
   Note: PROTEIN_ASSOCIATION:3B05.fsa_assembly.RAST.CDS.2381

1028. DLACTDEHYDROGFAD RXNcmetaexpCPD 9956
   Ubiquinone 8 + D Lactate → Pyruvate + Ubiquinol 8  (cytosol_0)
   Note: PROTEIN_ASSOCIATION:3B05.fsa_assembly.RAST.CDS.168

1029. Propanoate CoA ligase AMP forming
   ATP + CoA + Propionate → PPi + H plus + AMP + Propionyl CoA  (cytosol_0)
   Note: PROTEIN_ASSOCIATION:3B05.fsa_assembly.RAST.CDS.2093

1030. ferrocytochrome c hydrogen peroxide oxidoreductase
   2 H2O + 2 Cytochrome c3 plus → 2 H plus + H2O2 + 2 Cytochrome c2 plus  (cytosol_0)
   Note: PROTEIN_ASSOCIATION:3B05.fsa_assembly.RAST.CDS.1624

1031. diacylglycerol kinase n C14 0
   ATP + 1 2 Diacyl sn glycerol ditetradecanoyl → ADP + 1 2 ditetradecanoyl sn glycerol 3 phosphate  (cytosol_0)
   Note: PROTEIN_ASSOCIATION:(3B05.fsa_assembly.RAST.CDS.2477 or 3B05.fsa_assembly.RAST.CDS.1693)

1032. 4 phosphonooxythreonine NAD oxidoreductase
   NAD + 4 Phosphonooxy threonine → NADH + CO2 + 3 Amino 2 oxopropyl phosphate  (cytosol_0)
   Note: PROTEIN_ASSOCIATION:3B05.fsa_assembly.RAST.CDS.303

1033. diacylglycerol kinase n C16 1
   ATP + 1 2 Diacyl sn glycerol dihexadec 9 enoyl → ADP + 1 2 dihexadec 9 enoyl sn glycerol 3 phosphate  (cytosol_0)
   Note: PROTEIN_ASSOCIATION:(3B05.fsa_assembly.RAST.CDS.2477 or 3B05.fsa_assembly.RAST.CDS.1693)

1034. adenylyltransferase and sulfurtransferase MOCS3
   PPi + Carboxyadenylated MPT synthases → ATP + MPT Synthases  (cytosol_0)
   Note: PROTEIN_ASSOCIATION:3B05.fsa_assembly.RAST.CDS.849

1035. RXN 8243c
   H2O2 + 2 Oxo 6 aminocaproate → H2O + CO2 + 5 Aminopentanoate  (cytosol_0)
   Note: PROTEIN_ASSOCIATION:Unknown

1036. enterobactin FeIII binding spontaneous
   fe3 + Enterobactin → Fe enterochlin  (extracellular space)
   Note: PROTEIN_ASSOCIATION:Unknown

1037. ADP D glycero D manno heptose 6 epimerase
   ADP D glycero D manno heptose → ADP L glycero D manno heptose  (cytosol_0)
   Note: PROTEIN_ASSOCIATION:Unknown

1038. D glycero beta D manno heptose 7 phosphate aldose ketose isomerase
   Sedoheptulose7 phosphate → D Glycero D manno heptose7 phosphate  (cytosol_0)
   Note: PROTEIN_ASSOCIATION:Unknown

1039. ATP D glycero beta D manno heptose 7 phosphate 1 phosphotransferase
   ATP + D Glycero D manno heptose7 phosphate → H plus + ADP + D Glycero D manno heptose1 7 bisphosphate  (cytosol_0)
   Note: PROTEIN_ASSOCIATION:Unknown

1040. D glycero beta D manno heptose 1 7 bisphosphate 7 phosphohydrolase
   H2O + D Glycero D manno heptose1 7 bisphosphate → Phosphate + D Glycero D manno heptose1 phosphate  (cytosol_0)
   Note: PROTEIN_ASSOCIATION:Unknown

1041. ATP D glycero beta D manno heptose 1 phosphate adenylyltransferase
   ATP + D Glycero D manno heptose1 phosphate → PPi + ADP D glycero D manno heptose  (cytosol_0)
   Note: PROTEIN_ASSOCIATION:Unknown

1042. ATP thiamine phosphotransferase
   ATP + Thiamin → H plus + ADP + Thiamine phosphate  (cytosol_0)
   Note: PROTEIN_ASSOCIATION:Unknown

1043. isocitrate glyoxylate lyase succinate forming
   Isocitrate → Succinate + Glyoxalate  (cytosol_0)
   Note: PROTEIN_ASSOCIATION:6B07.fsa_assembly.RAST.CDS.2109

1044. Succinate CoA ligase ADP forming
   CoA + ATP + Succinate ⇌ ADP + Phosphate + Succinyl CoA  (cytosol_0)
   Note: PROTEIN_ASSOCIATION:(6B07.fsa_assembly.RAST.CDS.1853 and 6B07.fsa_assembly.RAST.CDS.790)

1045. succinyl CoA enzyme N6 dihydrolipoyllysine S succinyltransferase
   Dihydrolipoamide + Succinyl CoA ⇌ CoA + S Succinyldihydrolipoamide  (cytosol_0)
   Note: PROTEIN_ASSOCIATION:6B07.fsa_assembly.RAST.CDS.2434

1046. R03316
   Lipoamide + 3 Carboxy 1 hydroxypropyl ThPP ⇌ TPP + S Succinyldihydrolipoamide  (cytosol_0)
   Note: PROTEIN_ASSOCIATION:6B07.fsa_assembly.RAST.CDS.2435

1047. pyruvate thiamin diphosphate acetaldehydetransferase decarboxylating
   H plus + TPP + Pyruvate → CO2 + 2 Hydroxyethyl ThPP  (cytosol_0)
   Note: PROTEIN_ASSOCIATION:((6B07.fsa_assembly.RAST.CDS.539 and 6B07.fsa_assembly.RAST.CDS.537) or (6B07.fsa_assembly.RAST.CDS.22 and 6B07.fsa_assembly.RAST.CDS.44))

1048. R03270
   Lipoamide + 2 Hydroxyethyl ThPP → TPP + S Acetyldihydrolipoamide  (cytosol_0)
   Note: PROTEIN_ASSOCIATION:(6B07.fsa_assembly.RAST.CDS.44 and 6B07.fsa_assembly.RAST.CDS.22)

1049. R00621
   H plus + TPP + 2 Oxoglutarate → CO2 + 3 Carboxy 1 hydroxypropyl ThPP  (cytosol_0)
   Note: PROTEIN_ASSOCIATION:6B07.fsa_assembly.RAST.CDS.2435

1050. R07600
   Lipoamide + 2 Methyl 1 hydroxypropyl TPP ⇌ TPP + S 2 Methylpropionyl dihydrolipoamide  (cytosol_0)
   Note: PROTEIN_ASSOCIATION:(6B07.fsa_assembly.RAST.CDS.577 and 6B07.fsa_assembly.RAST.CDS.577)

1051. R07603
   H plus + TPP + 3MOP → CO2 + 2 Methyl 1 hydroxybutyl TPP  (cytosol_0)
   Note: PROTEIN_ASSOCIATION:(6B07.fsa_assembly.RAST.CDS.577 and 6B07.fsa_assembly.RAST.CDS.577)

1052. R07604
   Lipoamide + 2 Methyl 1 hydroxybutyl TPP ⇌ TPP + S 2 Methylbutanoyl dihydrolipoamide E  (cytosol_0)
   Note: PROTEIN_ASSOCIATION:(6B07.fsa_assembly.RAST.CDS.577 and 6B07.fsa_assembly.RAST.CDS.577)

1053. R07602
   Lipoamide + 3 Methyl 1 hydroxybutyl TPP ⇌ TPP + S 3 Methylbutanoyl dihydrolipoamide E  (cytosol_0)
   Note: PROTEIN_ASSOCIATION:(6B07.fsa_assembly.RAST.CDS.577 and 6B07.fsa_assembly.RAST.CDS.577)

1054. R07599
   H plus + TPP + 3 Methyl 2 oxobutanoate → 2 Methyl 1 hydroxypropyl TPP + CO2  (cytosol_0)
   Note: PROTEIN_ASSOCIATION:(6B07.fsa_assembly.RAST.CDS.577 and 6B07.fsa_assembly.RAST.CDS.577)

1055. R07601
   H plus + TPP + 4MOP → CO2 + 3 Methyl 1 hydroxybutyl TPP  (cytosol_0)
   Note: PROTEIN_ASSOCIATION:(6B07.fsa_assembly.RAST.CDS.577 and 6B07.fsa_assembly.RAST.CDS.577)

1056. S 2 Aceto 2 hydroxybutanoate pyruvate lyase carboxylating
   2 Hydroxyethyl ThPP + 2 Oxobutyrate ⇌ TPP + 2 Aceto 2 hydroxybutanoate  (cytosol_0)
   Note: PROTEIN_ASSOCIATION:(6B07.fsa_assembly.RAST.CDS.537 and 6B07.fsa_assembly.RAST.CDS.539)

1057. GramNegativeBiomass auto biomass
   0.00280616 TPP + 0.179456 L Serine + 0.00280616 CoA + 40.1102 ATP + 0.00280616 UDP N acetylglucosamine + 0.00280616 NAD + 0.00280616 FAD + 0.0115366 dCTP + 0.00280616 NADP + 35.5403 H2O + 0.00280616 ACP + DNA replication + 0.00280616 Ubiquinone 8 + 0.50987 Glycine + 0.200831 L Aspartate + 0.135407 GTP + 0.00280616 Sulfate + 0.0841036 CTP + 0.0761465 L Cysteine + 0.219088 L Glutamate + 0.00280616 10 Formyltetrahydrofolate + 0.00280616 5 Methyltetrahydrofolate + 0.00280616 S Adenosyl L methionine + 0.0205094 dATP + 0.154519 L Phenylalanine + 0.427934 L Alanine + 0.00280616 Pyridoxal phosphate + 0.0792636 L Histidine + 0.219088 L Glutamine + 0.200831 L Asparagine + 0.00280616 Menaquinone 8 + 0.00280616 2 Demethylmenaquinone 8 + 0.0311453 phosphatidylethanolamine dioctadecanoyl + 0.00280616 Cu2 plus + 0.00280616 Tetrahydrofolate + 0.246697 L Arginine + 0.0908319 UTP + 0.0205094 TTP + 0.184355 L Proline + 0.0115366 dGTP + 0.00280616 K plus + 0.120677 L Tyrosine + 0.127801 L Methionine + 0.00280616 Heme + 0.00280616 Riboflavin + 0.00280616 FMN + 0.241799 L Isoleucine + 0.211073 L Threonine + RNA transcription + 0.375389 L Leucine + 0.00280616 BIOT + Protein biosynthesis + 0.0472019 L Tryptophan + 0.285438 L Lysine + 0.00280616 Mg + 0.00280616 Fe2 plus + 0.00280616 fe3 + 0.00280616 Mn2 plus + 0.00280616 Co2 plus + 0.00280616 Putrescine + 0.00280616 GSH + 0.00280616 Calomide + 0.352233 L Valine + 0.00280616 Siroheme + 0.0250106 Bactoprenyl diphosphate + 0.0250106 Peptidoglycan polymer n subunits + 0.00280616 Cl + 0.00280616 Zn2 plus + 0.0250106 core oligosaccharide lipid A + 0.0311453 Phosphatidylglycerol dioctadecanoyl + 0.00280616 Spermidine + 0.0311453 Stearoylcardiolipin B subtilis + 0.00280616 Ca2 plus → 0.48461 PPi + 40 H plus + 40 ADP + 39.9972 Phosphate + 0.00280616 apo ACP + 0.00280616 Cobinamide + 0.0250106 Peptidoglycan polymer n 1 subunits + 0.00280616 Dimethylbenzimidazole + Biomass  (cytosol_0)
   Note: PROTEIN_ASSOCIATION:
PROTEIN_CLASS:

1058. S Malate acceptor oxidoreductase
   H plus + FAD + L Malate ⇌ Oxaloacetate + FADH2  (cytosol_0)
   Note: PROTEIN_ASSOCIATION:6B07.fsa_assembly.RAST.CDS.1545

1059. ATP oxaloacetate carboxy lyase transphosphorylatingphosphoenolpyruvate forming
   ATP + Oxaloacetate → ADP + CO2 + Phosphoenolpyruvate  (cytosol_0)
   Note: PROTEIN_ASSOCIATION:6B07.fsa_assembly.RAST.CDS.3354

1060. ATP pyruvate 2 O phosphotransferase
   H plus + ADP + Phosphoenolpyruvate → ATP + Pyruvate  (cytosol_0)
   Note: PROTEIN_ASSOCIATION:(6B07.fsa_assembly.RAST.CDS.3156 or 6B07.fsa_assembly.RAST.CDS.2504)

1061. Pyruvate carbon dioxide ligase ADP forming
   ATP + Pyruvate + H2CO3 ⇌ H plus + ADP + Oxaloacetate + Phosphate  (cytosol_0)
   Note: PROTEIN_ASSOCIATION:(6B07.fsa_assembly.RAST.CDS.1777 or 6B07.fsa_assembly.RAST.CDS.2706)

1062. S malate NAD plus oxidoreductase
   NAD + L Malate ⇌ H plus + NADH + Oxaloacetate  (cytosol_0)
   Note: PROTEIN_ASSOCIATION:6B07.fsa_assembly.RAST.CDS.2066

1063. phosphate oxaloacetate carboxy lyase adding phosphatephosphoenolpyruvate forming
   H plus + Oxaloacetate + Phosphate ⇌ CO2 + Phosphoenolpyruvate + H2O  (cytosol_0)
   Note: PROTEIN_ASSOCIATION:6B07.fsa_assembly.RAST.CDS.3749

1064. 2 phospho D glycerate hydro lyase phosphoenolpyruvate forming
   2 Phospho D glycerate ⇌ Phosphoenolpyruvate + H2O  (cytosol_0)
   Note: PROTEIN_ASSOCIATION:6B07.fsa_assembly.RAST.CDS.2222

1065. phosphoenolpyruvate D arabinose 5 phosphate C 1 carboxyvinyltransferase phosphate hydrolysing 2 carboxy 2 oxoethyl forming
   Phosphoenolpyruvate + H2O + D Arabinose5 phosphate → Phosphate + 3 Deoxy D manno octulosonate8 phosphate  (cytosol_0)
   Note: PROTEIN_ASSOCIATION:6B07.fsa_assembly.RAST.CDS.2123

1066. 3 Deoxy D manno octulosonate 8 phosphate 8 phosphohydrolase
   H2O + 3 Deoxy D manno octulosonate8 phosphate → Phosphate + KDO  (cytosol_0)
   Note: PROTEIN_ASSOCIATION:6B07.fsa_assembly.RAST.CDS.723

1067. CTP 3 deoxy D manno octulosonate cytidylyltransferase
   CTP + KDO → PPi + H plus + CMP KDO  (cytosol_0)
   Note: PROTEIN_ASSOCIATION:(6B07.fsa_assembly.RAST.CDS.3925 or 6B07.fsa_assembly.RAST.CDS.3927)

1068. S 3 Hydroxybutanoyl CoA NADP plus oxidoreductase
   H plus + NADPH + Acetoacetyl CoA → NADP + S 3 Hydroxybutyryl CoA  (cytosol_0)
   Note: PROTEIN_ASSOCIATION:(6B07.fsa_assembly.RAST.CDS.1811 or 6B07.fsa_assembly.RAST.CDS.1168)

1069. S 3 Hydroxybutanoyl CoA hydro lyase
   S 3 Hydroxybutyryl CoA → H2O + Crotonyl CoA  (cytosol_0)
   Note: PROTEIN_ASSOCIATION:(6B07.fsa_assembly.RAST.CDS.972 or 6B07.fsa_assembly.RAST.CDS.2794)

1070. Butanoyl CoA oxygen 2 oxidoreductase
   FADH2 + Crotonyl CoA → H plus + FAD + Butyryl CoA  (cytosol_0)
   Note: PROTEIN_ASSOCIATION:(6B07.fsa_assembly.RAST.CDS.3 or 6B07.fsa_assembly.RAST.CDS.3769)

1071. oxalosuccinate carboxy lyase 2 oxoglutarate forming
   H plus + Oxalosuccinate → CO2 + 2 Oxoglutarate  (cytosol_0)
   Note: PROTEIN_ASSOCIATION:6B07.fsa_assembly.RAST.CDS.1222

1072. 5 Amino 2 oxopentanoate 2 oxoglutarate aminotransferase
   2 Oxoglutarate + L histidinol phosphate ⇌ L Glutamate + imidazole acetol phosphate  (cytosol_0)
   Note: PROTEIN_ASSOCIATION:6B07.fsa_assembly.RAST.CDS.797

1073. ATP L glutamate 5 phosphotransferase
   ATP + L Glutamate → ADP + L Glutamyl 5 phosphate  (cytosol_0)
   Note: PROTEIN_ASSOCIATION:(6B07.fsa_assembly.RAST.CDS.3442 or 6B07.fsa_assembly.RAST.CDS.3557)

1074. L glutamate 5 semialdehyde NADP plus 5 oxidoreductase phosphorylating
   H plus + NADPH + L Glutamyl 5 phosphate → NADP + Phosphate + L Glutamate5 semialdehyde  (cytosol_0)
   Note: PROTEIN_ASSOCIATION:(6B07.fsa_assembly.RAST.CDS.3443 or 6B07.fsa_assembly.RAST.CDS.3556)

1075. R03314
   L Glutamate5 semialdehyde → H plus + H2O + 1 Pyrroline 5 carboxylate  (cytosol_0)
   Note: PROTEIN_ASSOCIATION:Unknown

1076. dihydrolipoylprotein NAD plus oxidoreductase
   NAD + Dihydrolipolprotein ⇌ H plus + NADH + Lipoylprotein  (cytosol_0)
   Note: PROTEIN_ASSOCIATION:(6B07.fsa_assembly.RAST.CDS.3882 or 6B07.fsa_assembly.RAST.CDS.523)

1077. NIRBD RXNc
   5 H plus + 3 NADH + Nitrite → 3 NAD + 2 H2O + NH3  (cytosol_0)
   Note: PROTEIN_ASSOCIATION:(6B07.fsa_assembly.RAST.CDS.3463 or (6B07.fsa_assembly.RAST.CDS.3052 and (6B07.fsa_assembly.RAST.CDS.3041 or 6B07.fsa_assembly.RAST.CDS.3042)))

1078. NADH dehydrogenase menaquinone 8 0 protons
   H plus + NADH + Menaquinone 8 → NAD + Menaquinol 8  (cytosol_0)
   Note: PROTEIN_ASSOCIATION:6B07.fsa_assembly.RAST.CDS.3874

1079. ADOMET DMK METHYLTRANSFER RXNc
   2 Demethylmenaquinol 8 + S Adenosyl L methionine ⇌ H plus + S Adenosyl homocysteine + Menaquinol 8  (cytosol_0)
   Note: PROTEIN_ASSOCIATION:6B07.fsa_assembly.RAST.CDS.155

1080. S adenosyl L methionine uroporphyrinogen III C methyltransferase
   S Adenosyl L methionine + UroporphyrinogenIII ⇌ H plus + S Adenosyl homocysteine + Precorrin 1  (cytosol_0)
   Note: PROTEIN_ASSOCIATION:(6B07.fsa_assembly.RAST.CDS.3043 or 6B07.fsa_assembly.RAST.CDS.72)

1081. S adenosyl L methionine precorrin 1 C methyltransferase
   S Adenosyl L methionine + Precorrin 1 ⇌ S Adenosyl homocysteine + Precorrin 2  (cytosol_0)
   Note: PROTEIN_ASSOCIATION:(6B07.fsa_assembly.RAST.CDS.3043 or 6B07.fsa_assembly.RAST.CDS.72)

1082. S Adenosyl L homocysteine hydrolase
   H2O + S Adenosyl homocysteine ⇌ Adenosine + Homocysteine  (cytosol_0)
   Note: PROTEIN_ASSOCIATION:6B07.fsa_assembly.RAST.CDS.3310

1083. L Serine hydro lyase adding homocysteine
   L Serine + Homocysteine ⇌ H2O + Cystathionine  (cytosol_0)
   Note: PROTEIN_ASSOCIATION:(6B07.fsa_assembly.RAST.CDS.865 or 6B07.fsa_assembly.RAST.CDS.433)

1084. L cystathionine cysteine lyase deaminating 2 oxobutanoate forming
   H2O + Cystathionine → L Cysteine + NH3 + 2 Oxobutyrate  (cytosol_0)
   Note: PROTEIN_ASSOCIATION:(6B07.fsa_assembly.RAST.CDS.3225 or 6B07.fsa_assembly.RAST.CDS.727)

1085. 4 Phosphopantothenate L cysteine ligase
   CTP + L Cysteine + 4 phosphopantothenate → PPi + 2 H plus + CMP + R 4 Phosphopantothenoyl L cysteine  (cytosol_0)
   Note: PROTEIN_ASSOCIATION:6B07.fsa_assembly.RAST.CDS.1182

1086. D glyceraldehyde 3 phosphate NAD plus oxidoreductase phosphorylating
   NAD + Phosphate + Glyceraldehyde3 phosphate ⇌ H plus + NADH + 1 3 Bisphospho D glycerate  (cytosol_0)
   Note: PROTEIN_ASSOCIATION:(6B07.fsa_assembly.RAST.CDS.1217 or 6B07.fsa_assembly.RAST.CDS.283 or 6B07.fsa_assembly.RAST.CDS.2106 or 6B07.fsa_assembly.RAST.CDS.3712)

1087. acetaldehyde NAD plus oxidoreductase CoA acetylating
   CoA + NAD + Acetaldehyde ⇌ H plus + Acetyl CoA + NADH  (cytosol_0)
   Note: PROTEIN_ASSOCIATION:6B07.fsa_assembly.RAST.CDS.1575

1088. Acetyl CoA acetyl CoA C acetyltransferase
   2 Acetyl CoA → CoA + Acetoacetyl CoA  (cytosol_0)
   Note: PROTEIN_ASSOCIATION:6B07.fsa_assembly.RAST.CDS.1662

1089. S 3 Hydroxybutanoyl CoA NAD plus oxidoreductase
   NAD + S 3 Hydroxybutyryl CoA ⇌ H plus + NADH + Acetoacetyl CoA  (cytosol_0)
   Note: PROTEIN_ASSOCIATION:(6B07.fsa_assembly.RAST.CDS.1312 or (6B07.fsa_assembly.RAST.CDS.972 or 6B07.fsa_assembly.RAST.CDS.2794))

1090. S Lactate NAD plus oxidoreductase
   NAD + L Lactate ⇌ H plus + NADH + Pyruvate  (cytosol_0)
   Note: PROTEIN_ASSOCIATION:6B07.fsa_assembly.RAST.CDS.1627

1091. ATP pyruvate water phosphotransferase
   ATP + H2O + Pyruvate → 3 H plus + AMP + Phosphoenolpyruvate + Phosphate  (cytosol_0)
   Note: PROTEIN_ASSOCIATION:6B07.fsa_assembly.RAST.CDS.2113

1092. dGTP pyruvate 2 O phosphotransferase
   Pyruvate + dGTP ⇌ H plus + Phosphoenolpyruvate + dGDP  (cytosol_0)
   Note: PROTEIN_ASSOCIATION:(6B07.fsa_assembly.RAST.CDS.2504 or 6B07.fsa_assembly.RAST.CDS.3156)

1093. Phosphoenolpyruvate UDP N acetyl D glucosamine 1 carboxyvinyl transferase
   UDP N acetylglucosamine + Phosphoenolpyruvate → Phosphate + UDP N acetylglucosamine enolpyruvate  (cytosol_0)
   Note: PROTEIN_ASSOCIATION:6B07.fsa_assembly.RAST.CDS.707

1094. UDP N acetylmuramate NADP plus oxidoreductase
   NADP + UDP MurNAc ⇌ H plus + NADPH + UDP N acetylglucosamine enolpyruvate  (cytosol_0)
   Note: PROTEIN_ASSOCIATION:6B07.fsa_assembly.RAST.CDS.3718

1095. ATP riboflavin 5 phosphotransferase
   ATP + Riboflavin ⇌ H plus + ADP + FMN  (cytosol_0)
   Note: PROTEIN_ASSOCIATION:6B07.fsa_assembly.RAST.CDS.2598

1096. ATP FMN adenylyltransferase
   ATP + FMN → PPi + FAD  (cytosol_0)
   Note: PROTEIN_ASSOCIATION:6B07.fsa_assembly.RAST.CDS.2598

1097. S 3 Hydroxytetradecanoyl CoA NAD plus oxidoreductase
   NAD + S 3 Hydroxytetradecanoyl CoA ⇌ H plus + NADH + 3 Oxotetradecanoyl CoA  (cytosol_0)
   Note: PROTEIN_ASSOCIATION:6B07.fsa_assembly.RAST.CDS.1312

1098. ATP D tagatose 6 phosphate 1 phosphotransferase
   ATP + D Tagatose 6 phosphate ⇌ H plus + ADP + D Tagatose 1 6 biphosphate  (cytosol_0)
   Note: PROTEIN_ASSOCIATION:6B07.fsa_assembly.RAST.CDS.282

1099. carbonate hydro lyase carbon dioxide forming
   H plus + H2CO3 ⇌ CO2 + H2O  (cytosol_0)
   Note: PROTEIN_ASSOCIATION:6B07.fsa_assembly.RAST.CDS.3173

1100. Lactate NAD plus oxidoreductase
   NAD + D Lactate ⇌ H plus + NADH + Pyruvate  (cytosol_0)
   Note: PROTEIN_ASSOCIATION:6B07.fsa_assembly.RAST.CDS.877

1101. L Alanine 2 oxoglutarate aminotransferase
   2 Oxoglutarate + L Alanine ⇌ L Glutamate + Pyruvate  (cytosol_0)
   Note: PROTEIN_ASSOCIATION:6B07.fsa_assembly.RAST.CDS.3719

1102. UTP pyruvate 2 O phosphotransferase
   Pyruvate + UTP → H plus + UDP + Phosphoenolpyruvate  (cytosol_0)
   Note: PROTEIN_ASSOCIATION:(6B07.fsa_assembly.RAST.CDS.2504 or 6B07.fsa_assembly.RAST.CDS.3156)

1103. Phosphoenolpyruvate 3 phosphoshikimate 5 O 1 carboxyvinyl transferase
   Phosphoenolpyruvate + 3 phosphoshikimate ⇌ Phosphate + 5 O 1 Carboxyvinyl 3 phosphoshikimate  (cytosol_0)
   Note: PROTEIN_ASSOCIATION:6B07.fsa_assembly.RAST.CDS.93

1104. 5 O 1 Carboxyvinyl 3 phosphoshikimate phosphate lyase chorismate forming
   5 O 1 Carboxyvinyl 3 phosphoshikimate → Phosphate + Chorismate  (cytosol_0)
   Note: PROTEIN_ASSOCIATION:6B07.fsa_assembly.RAST.CDS.1109

1105. Chorismate pyruvate lyase amino accepting
   L Glutamine + Chorismate → H plus + L Glutamate + Pyruvate + Anthranilate  (cytosol_0)
   Note: PROTEIN_ASSOCIATION:(6B07.fsa_assembly.RAST.CDS.3758 and 6B07.fsa_assembly.RAST.CDS.3759)

1106. L Aspartate 4 semialdehyde hydro lyase adding pyruvate and cyclizing
   Pyruvate + L Aspartate4 semialdehyde → H plus + 2 H2O + Dihydrodipicolinate  (cytosol_0)
   Note: PROTEIN_ASSOCIATION:6B07.fsa_assembly.RAST.CDS.1185

1107. R03544
   H plus + NADH + Butanal → NAD + n Butanol  (cytosol_0)
   Note: PROTEIN_ASSOCIATION:6B07.fsa_assembly.RAST.CDS.986

1108. sn Glycerol 3 phosphate acceptor 2 oxidoreductase
   H plus + FAD + Glycerol 3 phosphate ⇌ FADH2 + Glycerone phosphate  (cytosol_0)
   Note: PROTEIN_ASSOCIATION:6B07.fsa_assembly.RAST.CDS.3205

1109. D glyceraldehyde 3 phosphate aldose ketose isomerase
   Glyceraldehyde3 phosphate ⇌ Glycerone phosphate  (cytosol_0)
   Note: PROTEIN_ASSOCIATION:6B07.fsa_assembly.RAST.CDS.2033

1110. Sedoheptulose 1 7 bisphosphate D glyceraldehyde 3 phosphate lyase
   Sedoheptulose 1 7 bisphosphate ⇌ Glycerone phosphate + D Erythrose4 phosphate  (cytosol_0)
   Note: PROTEIN_ASSOCIATION:6B07.fsa_assembly.RAST.CDS.151

1111. D fructose 1 6 bisphosphate D glyceraldehyde 3 phosphate lyase glycerone phosphate forming
   D fructose 1 6 bisphosphate ⇌ Glycerone phosphate + Glyceraldehyde3 phosphate  (cytosol_0)
   Note: PROTEIN_ASSOCIATION:6B07.fsa_assembly.RAST.CDS.151

1112. D Fructose 1 phosphate D glyceraldehyde 3 phosphate lyase
   D fructose 1 phosphate ⇌ Glycerone phosphate + D Glyceraldehyde  (cytosol_0)
   Note: PROTEIN_ASSOCIATION:6B07.fsa_assembly.RAST.CDS.151

1113. sn Glycerol 3 phosphate NADP plus 2 oxidoreductase
   NADP + Glycerol 3 phosphate ⇌ H plus + NADPH + Glycerone phosphate  (cytosol_0)
   Note: PROTEIN_ASSOCIATION:6B07.fsa_assembly.RAST.CDS.3206

1114. ethanol NAD plus oxidoreductase
   NAD + Ethanol ⇌ H plus + NADH + Acetaldehyde  (cytosol_0)
   Note: PROTEIN_ASSOCIATION:6B07.fsa_assembly.RAST.CDS.1575

1115. dihydronicotinamide adenine dinucleotide coenzyme Q reductase
   H plus + NADH + Ubiquinone 8 → NAD + Ubiquinol 8  (cytosol_0)
   Note: PROTEIN_ASSOCIATION:(6B07.fsa_assembly.RAST.CDS.3874 or 6B07.fsa_assembly.RAST.CDS.961)

1116. ATP D ribose 5 phosphate diphosphotransferase
   ATP + ribose 5 phosphate ⇌ H plus + PRPP + AMP  (cytosol_0)
   Note: PROTEIN_ASSOCIATION:(6B07.fsa_assembly.RAST.CDS.1040 or 6B07.fsa_assembly.RAST.CDS.2593)

1117. Isocitrate NADP plus oxidoreductase
   NADP + Isocitrate ⇌ H plus + NADPH + Oxalosuccinate  (cytosol_0)
   Note: PROTEIN_ASSOCIATION:6B07.fsa_assembly.RAST.CDS.1222

1118. S hydroxyhexanoyl CoA NAD plus oxidoreductase
   NAD + S Hydroxyhexanoyl CoA ⇌ H plus + NADH + 3 Oxohexanoyl CoA  (cytosol_0)
   Note: PROTEIN_ASSOCIATION:6B07.fsa_assembly.RAST.CDS.1312

1119. Nitrite reductase NADPH
   5 H plus + Nitrite + 3 NADPH → 3 NADP + 2 H2O + NH3  (cytosol_0)
   Note: PROTEIN_ASSOCIATION:((6B07.fsa_assembly.RAST.CDS.3041 or 6B07.fsa_assembly.RAST.CDS.3042) or 6B07.fsa_assembly.RAST.CDS.3463)

1120. ATP NAD plus 2 phosphotransferase
   ATP + NAD ⇌ H plus + ADP + NADP  (cytosol_0)
   Note: PROTEIN_ASSOCIATION:6B07.fsa_assembly.RAST.CDS.2317

1121. Dihydrolipoamide NAD plus oxidoreductase
   NAD + Dihydrolipoamide ⇌ H plus + Lipoamide + NADH  (cytosol_0)
   Note: PROTEIN_ASSOCIATION:(6B07.fsa_assembly.RAST.CDS.3882 or 6B07.fsa_assembly.RAST.CDS.523)

1122. Glycerol NAD plus oxidoreductase
   NAD + Glycerol ⇌ H plus + NADH + D Glyceraldehyde  (cytosol_0)
   Note: PROTEIN_ASSOCIATION:6B07.fsa_assembly.RAST.CDS.1575

1123. protein dithiol NADP plus oxidoreductase
   NADP + Protein dithiol ⇌ H plus + NADPH + Protein disulfide  (cytosol_0)
   Note: PROTEIN_ASSOCIATION:6B07.fsa_assembly.RAST.CDS.527

1124. protoheme ferro lyase protoporphyrin forming
   Fe2 plus + Protoporphyrin ⇌ 2 H plus + Heme  (cytosol_0)
   Note: PROTEIN_ASSOCIATION:6B07.fsa_assembly.RAST.CDS.2813

1125. protoheme IX farnesyltransferase
   H2O + Farnesyldiphosphate + Heme → PPi + H plus + hemeO  (cytosol_0)
   Note: PROTEIN_ASSOCIATION:6B07.fsa_assembly.RAST.CDS.2365

1126. ATP CMP phosphotransferase
   H plus + ATP + CMP ⇌ ADP + CDP  (cytosol_0)
   Note: PROTEIN_ASSOCIATION:6B07.fsa_assembly.RAST.CDS.3894

1127. 2 Deoxycytidine diphosphate oxidized thioredoxin 2 oxidoreductase
   CDP + trdrd → dCDP + H2O + trdox  (cytosol_0)
   Note: PROTEIN_ASSOCIATION:((6B07.fsa_assembly.RAST.CDS.2776 or 6B07.fsa_assembly.RAST.CDS.1556) or (6B07.fsa_assembly.RAST.CDS.1555 or 6B07.fsa_assembly.RAST.CDS.2775))

1128. ATP dCDP phosphotransferase
   ATP + dCDP ⇌ ADP + dCTP  (cytosol_0)
   Note: PROTEIN_ASSOCIATION:6B07.fsa_assembly.RAST.CDS.233

1129. dCTP cytidine 5 phosphotransferase
   dCTP + Cytidine ⇌ H plus + CMP + dCDP  (cytosol_0)
   Note: PROTEIN_ASSOCIATION:6B07.fsa_assembly.RAST.CDS.252

1130. 7 methyl trans oct 2 enoyl ACP NAD plus oxidoreductase A specific
   H plus + NADH + 7 methyl trans oct 2 enoyl ACP → NAD + 7 methyl octanoyl ACP  (cytosol_0)
   Note: PROTEIN_ASSOCIATION:6B07.fsa_assembly.RAST.CDS.1179

1131. S 3 Hydroxyhexadecanoyl CoA NAD plus oxidoreductase
   NAD + S 3 Hydroxyhexadecanoyl CoA ⇌ H plus + NADH + 3 Oxopalmitoyl CoA  (cytosol_0)
   Note: PROTEIN_ASSOCIATION:6B07.fsa_assembly.RAST.CDS.1312

1132. ATP dCMP phosphotransferase
   H plus + ATP + dCMP ⇌ ADP + dCDP  (cytosol_0)
   Note: PROTEIN_ASSOCIATION:6B07.fsa_assembly.RAST.CDS.3894

1133. dCTP uridine 5 phosphotransferase
   dCTP + Uridine ⇌ H plus + dCDP + UMP  (cytosol_0)
   Note: PROTEIN_ASSOCIATION:6B07.fsa_assembly.RAST.CDS.252

1134. UDP glucose NAD plus 6 oxidoreductase
   2 NAD + H2O + UDP glucose ⇌ 3 H plus + 2 NADH + UDPglucuronate  (cytosol_0)
   Note: PROTEIN_ASSOCIATION:6B07.fsa_assembly.RAST.CDS.315

1135. N6 L 1 3 Dicarboxypropyl L lysine NADP plus oxidoreductase
   NADP + H2O + Saccharopine ⇌ H plus + NADPH + L Glutamate + 2 Aminoadipate 6 semialdehyde  (cytosol_0)
   Note: PROTEIN_ASSOCIATION:6B07.fsa_assembly.RAST.CDS.3350

1136. 10 Formyltetrahydrofolate L glutamate ligase ADP forming
   ATP + L Glutamate + 10 Formyltetrahydrofolate → H plus + ADP + Phosphate + 10 Formyl THF L glutamate  (cytosol_0)
   Note: PROTEIN_ASSOCIATION:(6B07.fsa_assembly.RAST.CDS.8 and 6B07.fsa_assembly.RAST.CDS.8)

1137. Uroporphyrinogen I carboxy lyase
   4 H plus + UroporphyrinogenI → 4 CO2 + CoproporphyrinogenI  (cytosol_0)
   Note: PROTEIN_ASSOCIATION:6B07.fsa_assembly.RAST.CDS.2819

1138. 1 5 Phosphoribosyl 5 amino 4 imidazolecarboxamide pyrophosphate phosphoribosyltransferase
   PPi + H plus + AICAR ⇌ PRPP + 5 Amino 4 imidazolecarboxyamide  (cytosol_0)
   Note: PROTEIN_ASSOCIATION:6B07.fsa_assembly.RAST.CDS.1929

1139. IMP diphosphate phospho D ribosyltransferase
   PRPP + HYXN → PPi + H plus + IMP  (cytosol_0)
   Note: PROTEIN_ASSOCIATION:6B07.fsa_assembly.RAST.CDS.2298

1140. 1 tetradecanoyl sn glycerol 3 phosphate O acyltransferase n C14 0
   H plus + Myristoyl ACP + 1 tetradecanoyl sn glycerol 3 phosphate → ACP + 1 2 ditetradecanoyl sn glycerol 3 phosphate  (cytosol_0)
   Note: PROTEIN_ASSOCIATION:(6B07.fsa_assembly.RAST.CDS.2789 or 6B07.fsa_assembly.RAST.CDS.2886)

1141. Acyl carrier protein acetyltransferase
   CoA + Myristoyl ACP ⇌ Myristoyl CoA + ACP  (cytosol_0)
   Note: PROTEIN_ASSOCIATION:6B07.fsa_assembly.RAST.CDS.2339

1142. myristoyl CoA acetylCoA C myristoyltransferase
   Acetyl CoA + Myristoyl CoA ⇌ CoA + 3 Oxopalmitoyl CoA  (cytosol_0)
   Note: PROTEIN_ASSOCIATION:6B07.fsa_assembly.RAST.CDS.1313

1143. Tetradecanoyl CoA acceptor 2 3 oxidoreductase
   H plus + FAD + Myristoyl CoA ⇌ FADH2 + 2E Tetradecenoyl CoA  (cytosol_0)
   Note: PROTEIN_ASSOCIATION:6B07.fsa_assembly.RAST.CDS.3769

1144. S 3 Hydroxytetradecanoyl CoA hydro lyase
   S 3 Hydroxytetradecanoyl CoA ⇌ H2O + 2E Tetradecenoyl CoA  (cytosol_0)
   Note: PROTEIN_ASSOCIATION:(6B07.fsa_assembly.RAST.CDS.2794 or 6B07.fsa_assembly.RAST.CDS.972)

1145. stearyl ACP acyl carrier protein transferase
   H plus + CoA + Octodecanoyl ACP ⇌ ACP + strcoa  (cytosol_0)
   Note: PROTEIN_ASSOCIATION:6B07.fsa_assembly.RAST.CDS.2339

1146. acyl acyl carrier protein synthetase n C16 1
   ATP + ACP + hexadecenoate → PPi + 2 H plus + AMP + Hexadecenoyl ACP  (cytosol_0)
   Note: PROTEIN_ASSOCIATION:(6B07.fsa_assembly.RAST.CDS.1085 or 6B07.fsa_assembly.RAST.CDS.3152)

1147. 15 methyl trans hexa dec 2 enoyl ACP NAD plus oxidoreductase A specific
   H plus + NADH + 15 methyl trans hexa dec 2 enoyl ACP → NAD + 15 methyl hexa decanoyl ACP  (cytosol_0)
   Note: PROTEIN_ASSOCIATION:6B07.fsa_assembly.RAST.CDS.1179

1148. 2 phenylacetamide amidohydrolase
   H plus + H2O + 2 Phenylacetamide ⇌ NH3 + PACT  (cytosol_0)
   Note: PROTEIN_ASSOCIATION:6B07.fsa_assembly.RAST.CDS.3250

1149. orotidine 5 phosphate carboxy lyase UMP forming
   H plus + Orotidylic acid → CO2 + UMP  (cytosol_0)
   Note: PROTEIN_ASSOCIATION:6B07.fsa_assembly.RAST.CDS.1918

1150. dATP uridine 5 phosphotransferase
   dATP + Uridine ⇌ H plus + UMP + dADP  (cytosol_0)
   Note: PROTEIN_ASSOCIATION:6B07.fsa_assembly.RAST.CDS.252

1151. 5 methyltetrahydrofolate NADP plus oxidoreductase
   NADP + 5 Methyltetrahydrofolate ⇌ H plus + NADPH + 5 10 Methylenetetrahydrofolate  (cytosol_0)
   Note: PROTEIN_ASSOCIATION:6B07.fsa_assembly.RAST.CDS.77

1152. hypoxanthine NAD plus oxidoreductase
   HYXN + NAD + H2O ⇌ H plus + NADH + XAN  (cytosol_0)
   Note: PROTEIN_ASSOCIATION:6B07.fsa_assembly.RAST.CDS.658

1153. 6 methyl trans oct 2 enoyl ACP NAD plus oxidoreductase A specific
   H plus + NADH + 6 methyl trans oct 2 enoyl ACP → NAD + 6 methyl octanoyl ACP  (cytosol_0)
   Note: PROTEIN_ASSOCIATION:6B07.fsa_assembly.RAST.CDS.1179

1154. Octanoyl CoA oxygen 2 oxidoreductase
   H plus + FAD + Octanoyl CoA ⇌ FADH2 + 2E Octenoyl CoA  (cytosol_0)
   Note: PROTEIN_ASSOCIATION:(6B07.fsa_assembly.RAST.CDS.3 or 6B07.fsa_assembly.RAST.CDS.3769)

1155. S Hydroxyoctanoyl CoA hydro lyase
   S Hydroxyoctanoyl CoA ⇌ H2O + 2E Octenoyl CoA  (cytosol_0)
   Note: PROTEIN_ASSOCIATION:(6B07.fsa_assembly.RAST.CDS.2794 or 6B07.fsa_assembly.RAST.CDS.972)

1156. carbamoyl phosphate N2 succinyl L ornithine carbamoyltransferase
   H plus + Carbamoylphosphate + N2 Succinyl L ornithine → Phosphate + N Succinyl L citrulline  (cytosol_0)
   Note: PROTEIN_ASSOCIATION:6B07.fsa_assembly.RAST.CDS.3441

1157. hexanoyl acyl carrier protein malonyl acyl carrier protein C acyltransferase decarboxylating
   H plus + Malonyl acyl carrierprotein + Hexanoyl ACP → CO2 + ACP + 3 oxooctanoyl acp  (cytosol_0)
   Note: PROTEIN_ASSOCIATION:(6B07.fsa_assembly.RAST.CDS.1086 or (6B07.fsa_assembly.RAST.CDS.3153 or 6B07.fsa_assembly.RAST.CDS.3284))

1158. 3R 3 Hydroxyoctanoyl acyl carrier protein NADP plus oxidoreductase
   NADP + R 3 Hydroxyoctanoyl acyl carrier protein ⇌ H plus + NADPH + 3 oxooctanoyl acp  (cytosol_0)
   Note: PROTEIN_ASSOCIATION:6B07.fsa_assembly.RAST.CDS.791

1159. Phosphatidylserine decarboxylase n C14 0
   2 H plus + phosphatidylserine ditetradecanoyl → CO2 + phosphatidylethanolamine ditetradecanoyl  (cytosol_0)
   Note: PROTEIN_ASSOCIATION:6B07.fsa_assembly.RAST.CDS.3728

1160. carbamate hydro lyase
   2 H plus + Carbamate → CO2 + NH3  (cytosol_0)
   Note: PROTEIN_ASSOCIATION:Unknown

1161. R04049
   NAD + 2 Deoxy D gluconate ⇌ H plus + NADH + 3 Dehydro 2 deoxy D gluconate  (cytosol_0)
   Note: PROTEIN_ASSOCIATION:(6B07.fsa_assembly.RAST.CDS.1563 or 6B07.fsa_assembly.RAST.CDS.1629)

1162. 12 methyl trans tetra dec 2 enoyl ACP NAD plus oxidoreductase A specific
   H plus + NADH + 12 methyl trans tetra dec 2 enoyl ACP → NAD + 12 methyl tetra decanoyl ACP  (cytosol_0)
   Note: PROTEIN_ASSOCIATION:6B07.fsa_assembly.RAST.CDS.1179